EMBL GEMs Serratia liquefaciens ATCC 27592: Valine, leucine, and isoleucine metabolism
Organism: Serratia liquefaciens ATCC 27592
16 reactions and 24 genes.
The model file names no subsystems; reactions are grouped by the subsystem or pathway that their identifiers have in BiGG, VMH, KEGG or MetaCyc, so a group may be only a fragment of its pathway.

1. Dihydroxy-acid dehydratase (2,3-dihydroxy-3-methylbutanoate) (DHAD1), EC 4.2.1.9
   (R)-2,3-Dihydroxy-3-methylbutanoate => 3-Methyl-2-oxobutanoate + H2O  (cytosol)
   Genes: ilvD or ilvD

2. 2-isopropylmalate synthase (IPPS), EC 2.3.3.13
   3-Methyl-2-oxobutanoate + Acetyl-CoA + H2O => 3-Carboxy-3-hydroxy-4-methylpentanoate + Coenzyme A + H+  (cytosol)
   Genes: leuA or leuA

3. 2-isopropylmalate hydratase (IPPMIb), EC 4.2.1.33
   2-Isopropylmaleate + H2O <=> 3-Carboxy-3-hydroxy-4-methylpentanoate  (cytosol)
   Genes: leuD and leuC

4. Valine transaminase (VALTA), EC 2.6.1.6
   2-Oxoglutarate + L-Valine <=> 3-Methyl-2-oxobutanoate + L-Glutamate  (cytosol)
   Genes: ilvE

5. Valine-pyruvate aminotransferase (VPAMTr), EC 2.6.1.66
   3-Methyl-2-oxobutanoate + L-Alanine => Pyruvate + L-Valine  (cytosol)
   Genes: M495_RS24865 or M495_RS00100

6. 2-aceto-2-hydroxybutanoate synthase (ACHBS), EC 2.2.1.6
   2-Oxobutanoate + H+ + Pyruvate => (S)-2-Aceto-2-hydroxybutanoate + CO2  (cytosol)
   Genes: alsS or (ilvN and ilvB) or (ilvI and WP_071592992.1)

7. Ketol-acid reductoisomerase (2-Acetolactate) (KARA2), EC 1.1.1.86
   (S)-2-Aceto-2-hydroxybutanoate + H+ + Nicotinamide adenine dinucleotide phosphate - reduced <=> (R)-2,3-Dihydroxy-3-methylpentanoate + Nicotinamide adenine dinucleotide phosphate  (cytosol)
   Genes: ilvC

8. Dihydroxy-acid dehydratase (2,3-dihydroxy-3-methylpentanoate) (DHAD2), EC 4.2.1.9
   (R)-2,3-Dihydroxy-3-methylpentanoate => (S)-3-Methyl-2-oxopentanoate + H2O  (cytosol)
   Genes: ilvD or ilvD

9. Isoleucine transaminase (ILETA), EC 2.6.1.42
   2-Oxoglutarate + L-Isoleucine <=> (S)-3-Methyl-2-oxopentanoate + L-Glutamate  (cytosol)
   Genes: ilvE

10. Leucine transaminase (irreversible) (LEUTAi), EC 2.6.1.67
   4-Methyl-2-oxopentanoate + L-Glutamate => 2-Oxoglutarate + L-Leucine  (cytosol)
   Genes: M495_RS15420 or M495_RS21950 or ilvE

11. Acetolactate synthase (ACLS), EC 2.2.1.6
   H+ + 2 Pyruvate => (S)-2-Acetolactate + CO2  (cytosol)
   Genes: alsS or (ilvN and ilvB) or (ilvM and ilvG) or (ilvI and WP_071592992.1)

12. Ketol-acid reductoisomerase (2,3-dihydroxy-3-methylbutanoate) (KARA1), EC 1.1.1.86
   (R)-2,3-Dihydroxy-3-methylbutanoate + Nicotinamide adenine dinucleotide phosphate <=> (S)-2-Acetolactate + H+ + Nicotinamide adenine dinucleotide phosphate - reduced  (cytosol)
   Genes: ilvC

13. 3-isopropylmalate dehydrogenase (IPMD), EC 1.1.1.85
   3-Carboxy-2-hydroxy-4-methylpentanoate + Nicotinamide adenine dinucleotide => 3-Carboxy-4-methyl-2-oxopentanoate + H+ + Nicotinamide adenine dinucleotide - reduced  (cytosol)
   Genes: leuB

14. 2-Oxo-4-methyl-3-carboxypentanoate decarboxylation (OMCDC), EC 1.1.1.85
   3-Carboxy-4-methyl-2-oxopentanoate + H+ => 4-Methyl-2-oxopentanoate + CO2  (cytosol)
   Genes: leuB (can also be spontaneous)

15. 3-isopropylmalate dehydratase (IPPMIa), EC 4.2.1.33
   3-Carboxy-2-hydroxy-4-methylpentanoate <=> 2-Isopropylmaleate + H2O  (cytosol)
   Genes: leuD and leuC

16. L-threonine deaminase (THRD_L), EC 4.3.1.19
   L-Threonine => 2-Oxobutanoate + Ammonium  (cytosol)
   Genes: M495_RS00035 or M495_RS07630 or M495_RS07675 or M495_RS09650 or sdaA or ilvA